AGORA2 Enterococcus faecium ATCC 8459: Valine, leucine, and isoleucine metabolism
Organism: Enterococcus faecium ATCC 8459
9 reactions and 6 genes.

- H+ + 2 Pyruvate → (S)-2-Acetolactate + CO2 in the cytosol. acetolactate synthase (EC 2.2.1.6), encoded by WP_002293952.1.
- H+ + Pyruvate + Thiamine diphosphate → CO2 + Hydroxy ethyl Thiamin diphosphate in the cytosol. pyruvatethiamin diphosphate acetaldehydetransferase (EC 2.2.1.6), encoded by I581_RS08000 or (I581_RS14090 and I581_RS14085) or WP_002293952.1.
- 2-Oxoglutarate + L-isoleucine ⇌ 3-methyl-2-oxopentanoate + L-glutamate in the cytosol. Isoleucine Transaminase (EC 2.6.1.42), encoded by 1158600.4.2261_18.peg.
- 3-methyl-2-oxopentanoate + CoA + NAD+ → 2-methylbutanoyl-CoA(4-) + CO2 + NADH in the cytosol. 2-oxoisovalerate dehydrogenase (acylating; 3-methyl-2-oxopentanoate) (EC 1.2.1.25), no gene assigned.
- 2-Oxoglutarate + L-leucine ⇌ 4-methyl-2-oxopentanoate + L-glutamate in the cytosol. Leucine Transaminase (EC 2.6.1.42, 2.6.1.6, 2.6.1.67), encoded by 1158600.4.2261_18.peg.
- 4-methyl-2-oxopentanoate + CoA + NAD+ ⇌ CO2 + Isovaleryl-CoA + NADH in the cytosol. 2-oxoisovalerate dehydrogenase (acylating; 4-methyl-2-oxopentaoate) (EC 1.2.1.25), no gene assigned.
- 2-Oxoglutarate + L-valine ⇌ 3-methyl-2-oxobutanoate + L-glutamate in the cytosol. Valine Transaminase (EC 2.6.1.42, 2.6.1.6), encoded by 1158600.4.2261_18.peg.
- S-Acetyldihydrolipoamide + Thiamine diphosphate → Hydroxy ethyl Thiamin diphosphate + lipoamide in the cytosol. Lipoamide synthase (EC 1.2.4.1), encoded by I581_RS14085 and I581_RS14090.
- H+ + L-valine ⇌ CO2 + Isobutylamine in the cytosol. L-Valine carboxy-lyase, encoded by E6A31_RS02680.